One subsystem of Gut microbiome atlas model msp_0086, a genome-scale metabolic model of [Clostridium] symbiosum (metagenomic species pangenome msp_0086): 18 reactions.
The model file names no subsystems; reactions are grouped by the subsystem or pathway that their identifiers have in BiGG, VMH, KEGG or MetaCyc, so a group may be only a fragment of its pathway.

- L-Serine + indol => H2O + L-Tryptophan in the cytosol. L-Serine hydro-lyase (adding indoleglycerol-phosphate) (EC 4.2.1.20), no gene assigned.
- H+ + Pretyrosine => H2O + CO2 + L-Phenylalanine in the cytosol. L-Arogenate hydro-lyase (decarboxylating) (EC 4.2.1.51, 4.2.1.91), no gene assigned.
- H2O + Phosphoenolpyruvate + D-Erythrose4-phosphate => Phosphate + H+ + DAHP in the cytosol. Phosphoenolpyruvate:D-erythrose-4-phosphate (EC 2.5.1.54, 4.1.2.15), no gene assigned.
- DAHP => Phosphate + H+ + 5-Dehydroquinate in the cytosol. 2-Dehydro-3-deoxy-D-arabino-heptonate 7-phosphate phosphate-lyase (EC 4.2.3.4, 4.6.1.3), no gene assigned.
- 5-Dehydroquinate => H2O + 3-Dehydroshikimate in the cytosol. 3-Dehydroquinate hydro-lyase (EC 4.2.1.10), no gene assigned.
- NADP + Shikimate <=> NADPH + H+ + 3-Dehydroshikimate in the cytosol. Shikimate:NADP+ 5-oxidoreductase (EC 1.1.1.25, 1.1.1.282), no gene assigned.
- Glyceraldehyde3-phosphate + indol => Indoleglycerol phosphate in the cytosol. (1S,2R)-1-C-(indol-3-yl)glycerol 3-phosphate (EC 4.1.2.8, 4.2.1.20), no gene assigned.
- ATP + Shikimate => ADP + 3-phosphoshikimate in the cytosol. ATP:shikimate 3-phosphotransferase (EC 2.7.1.71), no gene assigned.
- Phosphoenolpyruvate + 3-phosphoshikimate <=> Phosphate + H+ + 5-O--1-Carboxyvinyl-3-phosphoshikimate in the cytosol. Phosphoenolpyruvate:3-phosphoshikimate (EC 2.5.1.19), no gene assigned.
- 5-O--1-Carboxyvinyl-3-phosphoshikimate => Phosphate + H+ + Chorismate in the cytosol. 5-O-(1-Carboxyvinyl)-3-phosphoshikimate phosphate-lyase (EC 4.2.3.5), no gene assigned.
- NH3 + Chorismate => H2O + Pyruvate + H+ + Anthranilate in the cytosol. Chorismate pyruvate-lyase (amino-accepting) (EC 4.1.3.27), no gene assigned.
- Anthranilate + PRPP => PPi + N-5-phosphoribosyl-anthranilate in the cytosol. N-(5-Phospho-D-ribosyl)anthranilate:pyrophosphate (EC 2.4.2.18), no gene assigned.
- N-5-phosphoribosyl-anthranilate <=> 1-(2-carboxyphenylamino)-1-deoxyribulose 5-phosphate in the cytosol. N-(5-Phospho-beta-D-ribosyl)anthranilate ketol-isomerase (EC 5.3.1.24), no gene assigned.
- H+ + 1-(2-carboxyphenylamino)-1-deoxyribulose 5-phosphate => H2O + CO2 + Indoleglycerol phosphate in the cytosol. 1-(2-Carboxyphenylamino)-1-deoxy-D-ribulose-5-phosphate (EC 4.1.1.48), no gene assigned.
- L-Glutamine + Chorismate => Pyruvate + L-Glutamate + H+ + Anthranilate in the cytosol. Chorismate pyruvate-lyase (amino-accepting) (EC 4.1.3.27), no gene assigned.
- Chorismate => Prephenate in the cytosol. Chorismate pyruvatemutase (EC 5.4.99.5), no gene assigned.
- H+ + Prephenate => H2O + CO2 + Phenylpyruvate in the cytosol. Prephenate hydro-lyase (decarboxylating) (EC 4.2.1.51, 4.2.1.91), no gene assigned.
- NAD + Prephenate => NADH + CO2 + p-hydroxyphenylpyruvate in the cytosol. Prephenate:NAD+ oxidoreductase(decarboxylating) (EC 1.3.1.12, 1.3.1.43, 1.3.1.52), no gene assigned.

Subsystem: Phenylalanine, tyrosine and tryptophan biosynthesis